# Metabolic pathways - Halomonas sp. NyZ770 (part 3 of 5)
KEGG pathway hany01100
Organism: Halomonas sp. NyZ770 (Prokaryotes > Bacteria > other Gammaproteobacteria > Halomonas)
Genes are placed on KEGG's reference pathway by orthology. The organism may not use every step.
Only part of this genome's gene assignments is listed here.

Proline degradation, proline => glutamate (module M00970, complete in this genome):
1. L-Proline <=> (S)-1-Pyrroline-5-carboxylate. L-Proline + Quinone <=> (S)-1-Pyrroline-5-carboxylate + Hydroquinone (R01253, EC 1.5.5.2). Catalysed by RHH-type transcriptional regulator, proline utilization regulon repressor / proline dehydrogenase / delta 1-pyrroline-5-carboxylate dehydrogenase: putA (LG409_10905).
2. (S)-1-Pyrroline-5-carboxylate <=> L-Glutamate 5-semialdehyde. L-Glutamate 5-semialdehyde <=> (S)-1-Pyrroline-5-carboxylate + H2O (R03314). Non-enzymatic.
3. L-Glutamate 5-semialdehyde <=> L-Glutamate. L-Glutamate 5-semialdehyde + NADP+ + H2O <=> L-Glutamate + NADPH + H+ (R13148, EC 1.2.1.88). Catalysed by RHH-type transcriptional regulator, proline utilization regulon repressor / proline dehydrogenase / delta 1-pyrroline-5-carboxylate dehydrogenase: putA.

Thiamine salvage pathway, HMP/HET => TMP (module M00899, complete in this genome):
1. 5-(2-Hydroxyethyl)-4-methylthiazole <=> 4-Methyl-5-(2-phosphooxyethyl)thiazole. ATP + 5-(2-Hydroxyethyl)-4-methylthiazole <=> ADP + 4-Methyl-5-(2-phosphooxyethyl)thiazole (R04448, EC 2.7.1.50). Catalysed by hydroxyethylthiazole kinase: thiM (LG409_01125).
2. New starting compound: 4-Amino-5-hydroxymethyl-2-methylpyrimidine <=> 4-Amino-2-methyl-5-(phosphooxymethyl)pyrimidine. Reaction R03471.
3. 4-Amino-2-methyl-5-(phosphooxymethyl)pyrimidine <=> 4-Amino-5-hydroxymethyl-2-methylpyrimidine diphosphate. Reaction R04509.
4. 4-Amino-5-hydroxymethyl-2-methylpyrimidine diphosphate + 4-Methyl-5-(2-phosphooxyethyl)thiazole <=> Thiamin monophosphate. 4-Amino-5-hydroxymethyl-2-methylpyrimidine diphosphate + 4-Methyl-5-(2-phosphooxyethyl)thiazole <=> Diphosphate + Thiamin monophosphate (R03223, EC 2.5.1.3). Catalysed by thiamine-phosphate pyrophosphorylase: thiE (LG409_01120).

Pentose phosphate pathway (Pentose phosphate cycle) (module M00004, partly present):
1. beta-D-Glucose 6-phosphate <=> D-Glucono-1,5-lactone 6-phosphate. Reaction R02736 (zwf), as in step 1 of module M00008. Alternatively: beta-D-Glucose 6-phosphate + NAD+ <=> D-Glucono-1,5-lactone 6-phosphate + NADH + H+ (R10907, EC 1.1.1.363). Catalysed by glucose-6-phosphate 1-dehydrogenase: zwf.
2. D-Glucono-1,5-lactone 6-phosphate <=> 6-Phospho-D-gluconate. Reaction R02035 (pgl), as in step 2 of module M00008.
3. 6-Phospho-D-gluconate <=> D-Ribulose 5-phosphate. Reaction R01528 or R10221.
4. D-Ribulose 5-phosphate <=> D-Xylulose 5-phosphate. Reaction R01529 (rpe), as in step 4 of module M00007.
5. From the product of step 3: D-Ribulose 5-phosphate <=> D-Ribose 5-phosphate. Reaction R01056 (rpiA), as in step 5 of module M00007.
6. D-Ribose 5-phosphate + D-Xylulose 5-phosphate <=> Sedoheptulose 7-phosphate + D-Glyceraldehyde 3-phosphate. Reaction R01641 (tkt), as in step 3 of module M00007.
7. Sedoheptulose 7-phosphate + D-Glyceraldehyde 3-phosphate <=> D-Erythrose 4-phosphate + D-Fructose 6-phosphate. Reaction R08575 (tal), as in step 2 of module M00007.
8. D-Erythrose 4-phosphate + D-Xylulose 5-phosphate <=> D-Fructose 6-phosphate + D-Glyceraldehyde 3-phosphate. Reaction R01067 (tkt), as in step 1 of module M00007.
9. D-Fructose 6-phosphate <=> alpha-D-Glucose 6-phosphate. Reaction R13199 (pgi), as in step 2 of module M00001.
10. alpha-D-Glucose 6-phosphate <=> beta-D-Glucose 6-phosphate (R02739, EC 5.3.1.9). Catalysed by glucose-6-phosphate isomerase: pgi.

Tetrahydrofolate biosynthesis, GTP => THF (module M00126, partly present):
1. GTP <=> Formamidopyrimidine nucleoside triphosphate. GTP + H2O <=> Formamidopyrimidine nucleoside triphosphate (R00428, EC 3.5.4.16). Catalysed by GTP cyclohydrolase IA: folE (LG409_08200).
2. Formamidopyrimidine nucleoside triphosphate <=> 2,5-Diaminopyrimidine nucleoside triphosphate. Formamidopyrimidine nucleoside triphosphate + H2O <=> 2,5-Diaminopyrimidine nucleoside triphosphate + Formate (R05046, EC 3.5.4.16). Catalysed by GTP cyclohydrolase IA: folE.
3. 2,5-Diaminopyrimidine nucleoside triphosphate <=> 2,5-Diamino-6-(5'-triphosphoryl-3',4'-trihydroxy-2'-oxopentyl)-amino-4-oxopyrimidine (R05048, EC 3.5.4.16). Catalysed by GTP cyclohydrolase IA: folE.
4. 2,5-Diamino-6-(5'-triphosphoryl-3',4'-trihydroxy-2'-oxopentyl)-amino-4-oxopyrimidine <=> 7,8-Dihydroneopterin 3'-triphosphate. 7,8-Dihydroneopterin 3'-triphosphate + H2O <=> 2,5-Diamino-6-(5'-triphosphoryl-3',4'-trihydroxy-2'-oxopentyl)-amino-4-oxopyrimidine (R04639, EC 3.5.4.16). Catalysed by GTP cyclohydrolase IA: folE.
5. 7,8-Dihydroneopterin 3'-triphosphate <=> Dihydroneopterin phosphate. Reaction R04638.
6. Dihydroneopterin phosphate <=> 7,8-Dihydroneopterin. Reaction R04621.
7. 7,8-Dihydroneopterin <=> 6-(Hydroxymethyl)-7,8-dihydropterin. 7,8-Dihydroneopterin <=> Glycolaldehyde + 6-(Hydroxymethyl)-7,8-dihydropterin (R03504, EC 4.1.2.25). Catalysed by 7,8-dihydroneopterin aldolase/epimerase/oxygenase: folB (LG409_04255).
8. 6-(Hydroxymethyl)-7,8-dihydropterin <=> 6-Hydroxymethyl-7,8-dihydropterin diphosphate. ATP + 6-(Hydroxymethyl)-7,8-dihydropterin <=> AMP + 6-Hydroxymethyl-7,8-dihydropterin diphosphate (R03503, EC 2.7.6.3). Catalysed by 2-amino-4-hydroxy-6-hydroxymethyldihydropteridine diphosphokinase: folK (LG409_01820), folK (LG409_04250), folK (LG409_17520).
9. From the product of step 7: 6-(Hydroxymethyl)-7,8-dihydropterin <=> Dihydropteroate. 6-(Hydroxymethyl)-7,8-dihydropterin + 4-Aminobenzoate <=> Dihydropteroate + H2O (R03066, EC 2.5.1.15). Catalysed by dihydropteroate synthase: folP (LG409_01730).
10. From the product of step 8: 6-Hydroxymethyl-7,8-dihydropterin diphosphate <=> Dihydropteroate. 6-Hydroxymethyl-7,8-dihydropterin diphosphate + 4-Aminobenzoate <=> Diphosphate + Dihydropteroate (R03067, EC 2.5.1.15). Catalysed by dihydropteroate synthase: folP.
11. Dihydropteroate <=> Dihydrofolate. ATP + Dihydropteroate + L-Glutamate <=> ADP + Orthophosphate + Dihydrofolate (R02237, EC 6.3.2.12, 6.3.2.17). Catalysed by dihydrofolate synthase / folylpolyglutamate synthase: folC (LG409_09905).
12. Dihydrofolate <=> Tetrahydrofolate. Reaction R00936 or R00939.

Methionine salvage pathway (module M00034, partly present):
1. L-Methionine <=> S-Adenosyl-L-methionine. Orthophosphate + Diphosphate + S-Adenosyl-L-methionine <=> ATP + L-Methionine + H2O (R00177, EC 2.5.1.6). Catalysed by S-adenosylmethionine synthetase: metK (LG409_00315).
2. S-Adenosyl-L-methionine <=> S-Adenosylmethioninamine. Reaction R00178 (speD), as in step 3 of module M00133.
3. S-Adenosylmethioninamine <=> 5'-Methylthioadenosine. Reaction R01920 (speE), as in step 4 of module M00133.
4. 5'-Methylthioadenosine <=> 5-Methylthio-D-ribose. 5'-Methylthioadenosine + H2O <=> Adenine + 5-Methylthio-D-ribose (R01401, EC 3.2.2.9). Catalysed by adenosylhomocysteine nucleosidase: mtnN (LG409_08610).
5. 5-Methylthio-D-ribose <=> S-Methyl-5-thio-D-ribose 1-phosphate. ATP + 5-Methylthio-D-ribose <=> ADP + S-Methyl-5-thio-D-ribose 1-phosphate (R04143, EC 2.7.1.100). Catalysed by 5-methylthioribose kinase: mtnK (LG409_15925).
  Alternative to steps 4-5: 5'-Methylthioadenosine <=> S-Methyl-5-thio-D-ribose 1-phosphate. 5'-Methylthioadenosine + Orthophosphate <=> Adenine + S-Methyl-5-thio-D-ribose 1-phosphate (R01402, EC 2.4.2.28). Catalysed by purine-nucleoside/S-methyl-5'-thioadenosine phosphorylase / adenosine deaminase: pgeF (LG409_02395).
6. S-Methyl-5-thio-D-ribose 1-phosphate <=> S-Methyl-5-thio-D-ribulose 1-phosphate (R04420, EC 5.3.1.23). Catalysed by methylthioribose-1-phosphate isomerase: mtnA (LG409_15905).
7. S-Methyl-5-thio-D-ribulose 1-phosphate <=> 2,3-Diketo-5-methylthiopentyl-1-phosphate. S-Methyl-5-thio-D-ribulose 1-phosphate <=> 2,3-Diketo-5-methylthiopentyl-1-phosphate + H2O (R07392, EC 4.2.1.109). Catalysed by methylthioribulose-1-phosphate dehydratase: mtnB (LG409_15910).
8. 2,3-Diketo-5-methylthiopentyl-1-phosphate <=> 2-Hydroxy-3-keto-5-methylthiopentenyl-1-phosphate. Reaction R07393.
9. 2-Hydroxy-3-keto-5-methylthiopentenyl-1-phosphate <=> 1,2-Dihydroxy-5-(methylthio)pent-1-en-3-one. Reaction R07394.
  Alternative to steps 8-9: 2,3-Diketo-5-methylthiopentyl-1-phosphate <=> 1,2-Dihydroxy-5-(methylthio)pent-1-en-3-one. 2,3-Diketo-5-methylthiopentyl-1-phosphate + H2O <=> 1,2-Dihydroxy-5-(methylthio)pent-1-en-3-one + Orthophosphate (R07395, EC 3.1.3.77). Catalysed by enolase-phosphatase E1: mtnC (LG409_15915).
10. 1,2-Dihydroxy-5-(methylthio)pent-1-en-3-one <=> 4-Methylthio-2-oxobutanoic acid. Reaction R07364.
11. 4-Methylthio-2-oxobutanoic acid => L-Methionine. Reaction R07396 or R12507.

KDO2-lipid A biosynthesis, Raetz pathway, LpxL-LpxM type (module M00060, partly present):
1. UDP-N-acetyl-alpha-D-glucosamine <=> UDP-3-O-(3-hydroxytetradecanoyl)-N-acetylglucosamine. (3R)-3-Hydroxytetradecanoyl-[acyl-carrier protein] + UDP-N-acetyl-alpha-D-glucosamine <=> Acyl-carrier protein + UDP-3-O-(3-hydroxytetradecanoyl)-N-acetylglucosamine (R04567, EC 2.3.1.129). Catalysed by UDP-N-acetylglucosamine acyltransferase: lpxA (LG409_15565).
2. UDP-3-O-(3-hydroxytetradecanoyl)-N-acetylglucosamine <=> UDP-3-O-(3-hydroxytetradecanoyl)-D-glucosamine. UDP-3-O-(3-hydroxytetradecanoyl)-N-acetylglucosamine + H2O <=> UDP-3-O-(3-hydroxytetradecanoyl)-D-glucosamine + Acetate (R04587, EC 3.5.1.108). Catalysed by UDP-3-O-[3-hydroxymyristoyl] N-acetylglucosamine deacetylase: lpxC (LG409_07195).
3. UDP-3-O-(3-hydroxytetradecanoyl)-D-glucosamine <=> UDP-2,3-bis(3-hydroxytetradecanoyl)glucosamine. UDP-3-O-(3-hydroxytetradecanoyl)-D-glucosamine + (3R)-3-Hydroxytetradecanoyl-[acyl-carrier protein] <=> UDP-2,3-bis(3-hydroxytetradecanoyl)glucosamine + Acyl-carrier protein (R04550, EC 2.3.1.191). Catalysed by UDP-3-O-[3-hydroxymyristoyl] glucosamine N-acyltransferase: lpxD (LG409_15575).
4. UDP-2,3-bis(3-hydroxytetradecanoyl)glucosamine <=> Lipid X. Reaction R04549.
5. UDP-2,3-bis(3-hydroxytetradecanoyl)glucosamine + Lipid X <=> Lipid A disaccharide. UDP-2,3-bis(3-hydroxytetradecanoyl)glucosamine + Lipid X <=> UDP + Lipid A disaccharide (R04606, EC 2.4.1.182). Catalysed by lipid-A-disaccharide synthase: lpxB (LG409_15560).
6. Lipid A disaccharide <=> 2,3,2'3'-Tetrakis(3-hydroxytetradecanoyl)-D-glucosaminyl-1,6-beta-D-glucosamine 1,4'-bisphosphate. ATP + Lipid A disaccharide <=> ADP + 2,3,2'3'-Tetrakis(3-hydroxytetradecanoyl)-D-glucosaminyl-1,6-beta-D-glucosamine 1,4'-bisphosphate (R04657, EC 2.7.1.130). Catalysed by tetraacyldisaccharide 4'-kinase: lpxK (LG409_07260).
7. 2,3,2'3'-Tetrakis(3-hydroxytetradecanoyl)-D-glucosaminyl-1,6-beta-D-glucosamine 1,4'-bisphosphate <=> 3-Deoxy-D-manno-octulosonyl-lipid IV(A). 2,3,2'3'-Tetrakis(3-hydroxytetradecanoyl)-D-glucosaminyl-1,6-beta-D-glucosamine 1,4'-bisphosphate + CMP-3-deoxy-D-manno-octulosonate <=> 3-Deoxy-D-manno-octulosonyl-lipid IV(A) + CMP (R04658, EC 2.4.99.12). Catalysed by 3-deoxy-D-manno-octulosonic-acid transferase: waaA (LG409_00090).
8. 3-Deoxy-D-manno-octulosonyl-lipid IV(A) <=> KDO2-lipid IVA. 3-Deoxy-D-manno-octulosonyl-lipid IV(A) + CMP-3-deoxy-D-manno-octulosonate <=> KDO2-lipid IVA + CMP (R05074, EC 2.4.99.13). Catalysed by 3-deoxy-D-manno-octulosonic-acid transferase: waaA.
9. KDO2-lipid IVA <=> Lauroyl-KDO2-lipid IV(A). Reaction R05146.
10. Lauroyl-KDO2-lipid IV(A) <=> KDO2-lipid A. Reaction R05075.

C5 isoprenoid biosynthesis, non-mevalonate pathway (module M00096, partly present):
1. D-Glyceraldehyde 3-phosphate + Pyruvate <=> 1-Deoxy-D-xylulose 5-phosphate. Pyruvate + D-Glyceraldehyde 3-phosphate <=> 1-Deoxy-D-xylulose 5-phosphate + CO2 (R05636, EC 2.2.1.7). Catalysed by 1-deoxy-D-xylulose-5-phosphate synthase: dxs (LG409_17570).
2. 1-Deoxy-D-xylulose 5-phosphate <=> 2-C-Methyl-D-erythritol 4-phosphate. 2-C-Methyl-D-erythritol 4-phosphate + NADP+ <=> 1-Deoxy-D-xylulose 5-phosphate + NADPH + H+ (R05688, EC 1.1.1.267). Catalysed by 1-deoxy-D-xylulose-5-phosphate reductoisomerase: ispC (LG409_15595).
3. 2-C-Methyl-D-erythritol 4-phosphate <=> 4-(Cytidine 5'-diphospho)-2-C-methyl-D-erythritol. Reaction R05633.
4. 4-(Cytidine 5'-diphospho)-2-C-methyl-D-erythritol <=> 2-Phospho-4-(cytidine 5'-diphospho)-2-C-methyl-D-erythritol. 4-(Cytidine 5'-diphospho)-2-C-methyl-D-erythritol + ATP <=> 2-Phospho-4-(cytidine 5'-diphospho)-2-C-methyl-D-erythritol + ADP (R05634, EC 2.7.1.148). Catalysed by 4-diphosphocytidyl-2-C-methyl-D-erythritol kinase: ispE (LG409_11730).
5. 2-Phospho-4-(cytidine 5'-diphospho)-2-C-methyl-D-erythritol <=> 2-C-Methyl-D-erythritol 2,4-cyclodiphosphate. 2-Phospho-4-(cytidine 5'-diphospho)-2-C-methyl-D-erythritol <=> 2-C-Methyl-D-erythritol 2,4-cyclodiphosphate + CMP (R05637, EC 4.6.1.12). Catalysed by 2-C-methyl-D-erythritol 2,4-cyclodiphosphate synthase: ispF (LG409_04140).
6. 2-C-Methyl-D-erythritol 2,4-cyclodiphosphate <=> 1-Hydroxy-2-methyl-2-butenyl 4-diphosphate. 2-C-Methyl-D-erythritol 2,4-cyclodiphosphate + 2 Reduced ferredoxin <=> 1-Hydroxy-2-methyl-2-butenyl 4-diphosphate + H2O + 2 Oxidized ferredoxin (R08689, EC 1.17.7.1). Catalysed by (E)-4-hydroxy-3-methylbut-2-enyl-diphosphate synthase: ispG (LG409_14945). Alternatively: 1-Hydroxy-2-methyl-2-butenyl 4-diphosphate + H2O + Oxidized flavodoxin <=> 2-C-Methyl-D-erythritol 2,4-cyclodiphosphate + Reduced flavodoxin (R10859, EC 1.17.7.3). Catalysed by (E)-4-hydroxy-3-methylbut-2-enyl-diphosphate synthase: ispG.
7. 1-Hydroxy-2-methyl-2-butenyl 4-diphosphate <=> Isopentenyl diphosphate. 1-Hydroxy-2-methyl-2-butenyl 4-diphosphate + 2 Reduced ferredoxin + 2 H+ <=> Isopentenyl diphosphate + 2 Oxidized ferredoxin + H2O (R05884, EC 1.17.7.4). Catalysed by 4-hydroxy-3-methylbut-2-en-1-yl diphosphate reductase: ispH (LG409_02305).
8. Isopentenyl diphosphate <=> Dimethylallyl diphosphate. Reaction R01123.

PreQ1 biosynthesis, GTP => 7-Aminomethyl-7-deazaguanine (module M00988, partly present):
1. GTP <=> Formamidopyrimidine nucleoside triphosphate. Reaction R00428 (folE), as in step 1 of module M00126.
2. Formamidopyrimidine nucleoside triphosphate <=> 2,5-Diaminopyrimidine nucleoside triphosphate. Reaction R05046 (folE), as in step 2 of module M00126.
3. 2,5-Diaminopyrimidine nucleoside triphosphate <=> 2,5-Diamino-6-(5'-triphosphoryl-3',4'-trihydroxy-2'-oxopentyl)-amino-4-oxopyrimidine. Reaction R05048 (folE), as in step 3 of module M00126.
4. 2,5-Diamino-6-(5'-triphosphoryl-3',4'-trihydroxy-2'-oxopentyl)-amino-4-oxopyrimidine <=> 7,8-Dihydroneopterin 3'-triphosphate. Reaction R04639 (folE), as in step 4 of module M00126.
5. 7,8-Dihydroneopterin 3'-triphosphate <=> 6-Carboxy-5,6,7,8-tetrahydropterin. Reaction R09959.
6. 6-Carboxy-5,6,7,8-tetrahydropterin <=> 7-Carboxy-7-carbaguanine. 6-Carboxy-5,6,7,8-tetrahydropterin <=> 7-Carboxy-7-carbaguanine + Ammonia (R10002, EC 4.3.99.3). Catalysed by 7-carboxy-7-deazaguanine synthase: queE (LG409_09620).
7. 7-Carboxy-7-carbaguanine <=> 7-Cyano-7-carbaguanine. 2 ATP + Ammonia + 7-Carboxy-7-carbaguanine <=> 2 AMP + 2 Diphosphate + 7-Cyano-7-carbaguanine (R09978, EC 6.3.4.20). Catalysed by 7-cyano-7-deazaguanine synthase: queC (LG409_09615).
8. 7-Cyano-7-carbaguanine <=> 7-Aminomethyl-7-carbaguanine. 7-Aminomethyl-7-carbaguanine + 2 NADP+ <=> 7-Cyano-7-carbaguanine + 2 NADPH + 2 H+ (R07605, EC 1.7.1.13). Catalysed by 7-cyano-7-deazaguanine reductase: queF (LG409_12055).

Menaquinone biosynthesis, chorismate (+ polyprenyl-PP) => menaquinol (module M00116, partly present):
1. Chorismate <=> Isochorismate. Reaction R01717.
2. Isochorismate <=> 2-Succinyl-5-enolpyruvyl-6-hydroxy-3-cyclohexene-1-carboxylate. Isochorismate + 2-Oxoglutarate <=> 2-Succinyl-5-enolpyruvyl-6-hydroxy-3-cyclohexene-1-carboxylate + CO2 (R08165, EC 2.2.1.9). Catalysed by 2-succinyl-5-enolpyruvyl-6-hydroxy-3-cyclohexene-1-carboxylate synthase: menD (LG409_16450).
3. 2-Succinyl-5-enolpyruvyl-6-hydroxy-3-cyclohexene-1-carboxylate <=> (1R,6R)-6-Hydroxy-2-succinylcyclohexa-2,4-diene-1-carboxylate. 2-Succinyl-5-enolpyruvyl-6-hydroxy-3-cyclohexene-1-carboxylate <=> (1R,6R)-6-Hydroxy-2-succinylcyclohexa-2,4-diene-1-carboxylate + Pyruvate (R08166, EC 4.2.99.20). Catalysed by 2-succinyl-6-hydroxy-2,4-cyclohexadiene-1-carboxylate synthase: menH (LG409_16445).
4. (1R,6R)-6-Hydroxy-2-succinylcyclohexa-2,4-diene-1-carboxylate <=> 2-Succinylbenzoate. 2-Succinylbenzoate + H2O <=> (1R,6R)-6-Hydroxy-2-succinylcyclohexa-2,4-diene-1-carboxylate (R04031, EC 4.2.1.113). Catalysed by o-succinylbenzoate synthase: menC (LG409_16410).
5. 2-Succinylbenzoate <=> 2-Succinylbenzoyl-CoA. Reaction R04030.
6. 2-Succinylbenzoyl-CoA <=> 1,4-Dihydroxy-2-naphthoyl-CoA. 2-Succinylbenzoyl-CoA <=> 1,4-Dihydroxy-2-naphthoyl-CoA + H2O (R07263, EC 4.1.3.36). Catalysed by naphthoate synthase: menB (LG409_16415).
7. 1,4-Dihydroxy-2-naphthoyl-CoA <=> 1,4-Dihydroxy-2-naphthoate. Reaction R07262.
8. 1,4-Dihydroxy-2-naphthoate + all-trans-Polyprenyl diphosphate <=> Demethylmenaquinol. all-trans-Polyprenyl diphosphate + 1,4-Dihydroxy-2-naphthoate <=> Demethylmenaquinol + Diphosphate + CO2 (R10757, EC 2.5.1.74). Catalysed by 1,4-dihydroxy-2-naphthoate polyprenyltransferase: menA (LG409_16465).
9. Demethylmenaquinol <=> Menaquinol. Demethylmenaquinol + S-Adenosyl-L-methionine <=> Menaquinol + S-Adenosyl-L-homocysteine (R09736, EC 2.1.1.163). Catalysed by demethylmenaquinone methyltransferase / 2-methoxy-6-polyprenyl-1,4-benzoquinol methylase: ubiE.

Arginine biosynthesis, glutamate => acetylcitrulline => arginine (module M00845, partly present):
1. L-Glutamate <=> N-Acetyl-L-glutamate. Reaction R00259 (argA), as in step 1 of module M00028.
2. N-Acetyl-L-glutamate <=> N-Acetyl-L-glutamate 5-phosphate. Reaction R02649 (argB), as in step 2 of module M00028.
3. N-Acetyl-L-glutamate 5-phosphate <=> N-Acetyl-L-glutamate 5-semialdehyde. Reaction R03443 (argC), as in step 3 of module M00028.
4. N-Acetyl-L-glutamate 5-semialdehyde <=> N-Acetylornithine. Reaction R02283 (LG409_04760), as in step 4 of module M00028.
5. N-Acetylornithine + Carbamoyl phosphate <=> N-Acetyl-L-citrulline. Reaction R07245.
6. N-Acetyl-L-citrulline <=> L-Citrulline. N-Acetyl-L-citrulline + H2O <=> Acetate + L-Citrulline (R09107, EC 3.5.1.16). Catalysed by acetylornithine deacetylase: argE.
7. L-Citrulline + L-Aspartate <=> N-(L-Arginino)succinate. Reaction R01954.
8. N-(L-Arginino)succinate <=> L-Arginine + Fumarate. N-(L-Arginino)succinate <=> Fumarate + L-Arginine (R01086, EC 4.3.2.1). Catalysed by argininosuccinate lyase: argH (LG409_17970).

NAD biosynthesis, aspartate => quinolinate => NAD (module M00115, partly present):
1. L-Aspartate <=> Iminoaspartate. L-Aspartate + Oxygen <=> Iminoaspartate + Hydrogen peroxide (R00481, EC 1.4.3.16). Catalysed by L-aspartate oxidase: nadB (LG409_11390).
2. Iminoaspartate <=> Quinolinate. Quinolinate + 2 H2O + Orthophosphate <=> Iminoaspartate + Glycerone phosphate (R04292, EC 2.5.1.72). Catalysed by quinolinate synthase: nadA (LG409_03240).
3. Quinolinate <=> Nicotinate D-ribonucleotide. Nicotinate D-ribonucleotide + Diphosphate + CO2 <=> Quinolinate + 5-Phospho-alpha-D-ribose 1-diphosphate (R03348, EC 2.4.2.19). Catalysed by nicotinate-nucleotide pyrophosphorylase (carboxylating): nadC (LG409_03290), nadC (LG409_17155).
4. Nicotinate D-ribonucleotide <=> Deamino-NAD+. ATP + Nicotinate D-ribonucleotide <=> Diphosphate + Deamino-NAD+ (R03005, EC 2.7.7.18). Catalysed by nicotinate-nucleotide adenylyltransferase: nadD (LG409_10250).
5. Deamino-NAD+ <=> NAD+. Reaction R00189 or R00257.

Molybdenum cofactor biosynthesis, GTP => molybdenum cofactor (module M00880, partly present):
1. GTP <=> (8S)-3',8-Cyclo-7,8-dihydroguanosine 5'-triphosphate. GTP + S-Adenosyl-L-methionine + Reduced acceptor <=> (8S)-3',8-Cyclo-7,8-dihydroguanosine 5'-triphosphate + 5'-Deoxyadenosine + L-Methionine + Acceptor (R09394, EC 4.1.99.22). Catalysed by GTP 3',8-cyclase: moaA (LG409_16130).
2. (8S)-3',8-Cyclo-7,8-dihydroguanosine 5'-triphosphate <=> Precursor Z. (8S)-3',8-Cyclo-7,8-dihydroguanosine 5'-triphosphate + H2O <=> Precursor Z + Diphosphate (R11372, EC 4.6.1.17). Catalysed by cyclic pyranopterin monophosphate synthase: moaC (LG409_09720).
3. Precursor Z <=> Molybdopterin. Precursor Z + 2 Thiocarboxy-[sulfur-carrier protein] <=> Molybdopterin + 2 Sulfur-carrier protein (R09395, EC 2.8.1.12). Catalysed by molybdopterin synthase catalytic subunit: moaE (LG409_09715).
4. Molybdopterin <=> Adenylated molybdopterin. ATP + Molybdopterin <=> Diphosphate + Adenylated molybdopterin (R09726, EC 2.7.7.75). Catalysed by molybdopterin adenylyltransferase: moaB (LG409_16065).
5. Adenylated molybdopterin <=> Molybdoenzyme molybdenum cofactor. Reaction R09735.

Adenine ribonucleotide degradation, AMP => Urate (module M00958, partly present):
1. AMP <=> IMP. Reaction R00181.
2. IMP <=> Inosine. IMP + H2O <=> Inosine + Orthophosphate (R01126, EC 3.1.3.5, 3.1.3.-). Catalysed by 5'/3'-nucleotidase: surE (LG409_04150); GMP/IMP 5'-nucleotidase: yrfG (LG409_05940).
3. From the substrate of step 1: AMP <=> Adenosine. AMP + H2O <=> Adenosine + Orthophosphate (R00183, EC 3.1.3.5). Catalysed by 5'/3'-nucleotidase: surE.
4. Adenosine <=> Inosine. Adenosine + H2O <=> Inosine + Ammonia (R01560, EC 3.5.4.4). Catalysed by purine-nucleoside/S-methyl-5'-thioadenosine phosphorylase / adenosine deaminase: pgeF.
5. Inosine <=> Hypoxanthine. Inosine + Orthophosphate <=> Hypoxanthine + alpha-D-Ribose 1-phosphate (R01863, EC 2.4.2.1). Catalysed by purine-nucleoside phosphorylase: deoD (LG409_13670); purine-nucleoside/S-methyl-5'-thioadenosine phosphorylase / adenosine deaminase: pgeF.
6. Hypoxanthine <=> Xanthine. Reaction R01768 or R01769.
7. Xanthine <=> Urate. Reaction R02103 or R02107.

Ornithine-ammonia cycle (module M00978, partly present):
1. Ammonia <=> L-Glutamine. ATP + L-Glutamate + Ammonia <=> ADP + Orthophosphate + L-Glutamine (R00253, EC 6.3.1.2). Catalysed by glutamine synthetase: glnA (LG409_01280).
2. L-Glutamine <=> Carbamoyl phosphate. 2 ATP + L-Glutamine + HCO3- + H2O <=> 2 ADP + Orthophosphate + L-Glutamate + Carbamoyl phosphate (R00575, EC 6.3.5.5). Catalysed by carbamoyl-phosphate synthase large subunit: carB (LG409_01705); carbamoyl-phosphate synthase small subunit: carA (LG409_01700).
3. Carbamoyl phosphate <=> L-Citrulline. Carbamoyl phosphate + L-Ornithine <=> Orthophosphate + L-Citrulline (R01398, EC 2.1.3.3). Catalysed by ornithine carbamoyltransferase: argF (LG409_11350).
4. L-Citrulline <=> N-(L-Arginino)succinate. Reaction R01954.
5. N-(L-Arginino)succinate <=> L-Arginine. Reaction R01086 (argH), as in step 8 of module M00845.
6. L-Arginine <=> CO2 + Ammonia. Reaction R13308.

Guanine ribonucleotide biosynthesis, IMP => GDP,GTP (module M00050, partly present):
1. IMP <=> Xanthosine 5'-phosphate. IMP + NAD+ + H2O <=> Xanthosine 5'-phosphate + NADH + H+ (R01130, EC 1.1.1.205). Catalysed by IMP dehydrogenase: guaB (LG409_14265).
2. Xanthosine 5'-phosphate <=> GMP. Reaction R01230 or R01231.
3. GMP <=> GDP. ATP + GMP <=> ADP + GDP (R00332, EC 2.7.4.8). Catalysed by guanylate kinase: gmk (LG409_18220).
4. GDP <=> GTP. ATP + GDP <=> ADP + GTP (R00330, EC 2.7.4.6). Catalysed by nucleoside-diphosphate kinase: ndk.

Pyrimidine ribonucleotide biosynthesis, UMP => UDP/UTP,CDP/CTP (module M00052, partly present):
1. UMP <=> UDP. ATP + UMP <=> ADP + UDP (R00158, EC 2.7.4.22). Catalysed by uridylate kinase: pyrH (LG409_15615).
2. UDP <=> UTP. ATP + UDP <=> ADP + UTP (R00156, EC 2.7.4.6). Catalysed by nucleoside-diphosphate kinase: ndk.
3. UTP <=> CTP. Reaction R00571 or R00573.
4. CTP <=> CDP. ATP + CDP <=> ADP + CTP (R00570, EC 2.7.4.6). Catalysed by nucleoside-diphosphate kinase: ndk.

Isoleucine biosynthesis, pyruvate => 2-oxobutanoate (module M00535, partly present):
1. Pyruvate <=> (R)-2-Methylmalate. Reaction R07399.
2. (R)-2-Methylmalate <=> 2-Methylmaleate. (R)-2-Methylmalate <=> 2-Methylmaleate + H2O (R03896, EC 4.2.1.35). Catalysed by 3-isopropylmalate/(R)-2-methylmalate dehydratase large subunit: leuC; 3-isopropylmalate/(R)-2-methylmalate dehydratase small subunit: leuD.
3. 2-Methylmaleate <=> D-erythro-3-Methylmalate. 2-Methylmaleate + H2O <=> D-erythro-3-Methylmalate (R03898, EC 4.2.1.35). Catalysed by 3-isopropylmalate/(R)-2-methylmalate dehydratase large subunit: leuC; 3-isopropylmalate/(R)-2-methylmalate dehydratase small subunit: leuD.
4. D-erythro-3-Methylmalate <=> 2-Oxobutanoate. 2-Oxobutanoate + CO2 + NADH + H+ <=> D-erythro-3-Methylmalate + NAD+ (R00994, EC 1.1.1.85). Catalysed by 3-isopropylmalate dehydrogenase: leuB.

Guanine ribonucleotide degradation, GMP => Urate (module M00959, partly present):
1. GMP <=> Guanosine. GMP + H2O <=> Guanosine + Orthophosphate (R01227, EC 3.1.3.5, 3.1.3.-). Catalysed by 5'/3'-nucleotidase: surE; GMP/IMP 5'-nucleotidase: yrfG.
2. Guanosine <=> Guanine. Guanosine + Orthophosphate <=> Guanine + alpha-D-Ribose 1-phosphate (R02147, EC 2.4.2.1). Catalysed by purine-nucleoside phosphorylase: deoD; purine-nucleoside/S-methyl-5'-thioadenosine phosphorylase / adenosine deaminase: pgeF.
3. Guanine <=> Xanthine. Guanine + H2O <=> Xanthine + Ammonia (R01676, EC 3.5.4.3). Catalysed by guanine deaminase: guaD (LG409_09500).
4. Xanthine <=> Urate. Reaction R02103 or R02107.

Thiamine biosynthesis, archaea, AIR (+ NAD+) => TMP/TPP (module M00896, partly present):
1. Glycine + NAD+ <=> ADP-5-ethyl-4-methylthiazole-2-carboxylate. Reaction R12026.
2. ADP-5-ethyl-4-methylthiazole-2-carboxylate <=> 2-(2-Carboxy-4-methylthiazol-5-yl)ethyl phosphate. Reaction R10711.
3. New starting compound: Aminoimidazole ribotide <=> 4-Amino-2-methyl-5-(phosphooxymethyl)pyrimidine. Aminoimidazole ribotide + S-Adenosyl-L-methionine <=> 4-Amino-2-methyl-5-(phosphooxymethyl)pyrimidine + 5'-Deoxyadenosine + L-Methionine + Formate + CO (R03472, EC 4.1.99.17). Catalysed by phosphomethylpyrimidine synthase: thiC (LG409_13550).
4. 4-Amino-2-methyl-5-(phosphooxymethyl)pyrimidine <=> 4-Amino-5-hydroxymethyl-2-methylpyrimidine diphosphate. Reaction R04509.
5. 4-Amino-5-hydroxymethyl-2-methylpyrimidine diphosphate + 2-(2-Carboxy-4-methylthiazol-5-yl)ethyl phosphate <=> Thiamin monophosphate. 4-Amino-5-hydroxymethyl-2-methylpyrimidine diphosphate + 2-(2-Carboxy-4-methylthiazol-5-yl)ethyl phosphate <=> Thiamin monophosphate + Diphosphate + CO2 (R10712, EC 2.5.1.3). Catalysed by thiamine-phosphate pyrophosphorylase: thiE.
6. Thiamin monophosphate <=> Thiamin diphosphate. ATP + Thiamin monophosphate <=> ADP + Thiamin diphosphate (R00617, EC 2.7.4.16). Catalysed by thiamine-monophosphate kinase: thiL (LG409_05885).

Serine biosynthesis, glycerate-3P => serine (module M00020, partly present):
1. 3-Phospho-D-glycerate <=> 3-Phosphonooxypyruvate. Reaction R01513.
2. 3-Phosphonooxypyruvate <=> O-Phospho-L-serine. O-Phospho-L-serine + 2-Oxoglutarate <=> 3-Phosphonooxypyruvate + L-Glutamate (R04173, EC 2.6.1.52). Catalysed by phosphoserine aminotransferase: serC.
3. O-Phospho-L-serine <=> L-Serine. O-Phospho-L-serine + H2O <=> L-Serine + Orthophosphate (R00582, EC 3.1.3.3). Catalysed by phosphoserine phosphatase: serB (LG409_06595).

Further reactions:
  Acetyl-CoA <=> Malonyl-CoA. ATP + Acetyl-CoA + HCO3- <=> ADP + Orthophosphate + Malonyl-CoA (R00742, EC 6.4.1.2). Catalysed by acetyl-CoA carboxylase, biotin carboxylase subunit: accC (LG409_08230); acetyl-CoA carboxylase carboxyl transferase subunit beta: accD (LG409_09910); acetyl-CoA carboxylase biotin carboxyl carrier protein: accB (LG409_08235).
  3-Hydroxypropionyl-CoA <=> Propenoyl-CoA. 3-Hydroxypropionyl-CoA <=> Propenoyl-CoA + H2O (R03045, EC 4.2.1.17). Catalysed by 3-hydroxyacyl-CoA dehydrogenase / enoyl-CoA hydratase / 3-hydroxybutyryl-CoA epimerase / enoyl-CoA isomerase: fadB.
  Malonyl-CoA + Acyl-carrier protein <=> Malonyl-[acyl-carrier protein]. Malonyl-CoA + Acyl-carrier protein <=> CoA + Malonyl-[acyl-carrier protein] (R01626, EC 2.3.1.39). Catalysed by [acyl-carrier-protein] S-malonyltransferase: fabD (LG409_07325).
  3-Oxo-OPC8-CoA <=> OPC6-CoA. OPC6-CoA + Acetyl-CoA <=> CoA + 3-Oxo-OPC8-CoA (R07891, EC 2.3.1.16). Catalysed by acetyl-CoA acyltransferase: fadA.
  3-Oxo-OPC6-CoA <=> OPC4-CoA. OPC4-CoA + Acetyl-CoA <=> CoA + 3-Oxo-OPC6-CoA (R07895, EC 2.3.1.16). Catalysed by acetyl-CoA acyltransferase: fadA.
  3-Oxo-OPC4-CoA <=> (+)-7-Isojasmonic acid CoA. (+)-7-Isojasmonic acid CoA + Acetyl-CoA <=> CoA + 3-Oxo-OPC4-CoA (R07899, EC 2.3.1.16). Catalysed by acetyl-CoA acyltransferase: fadA.
  Phosphoenolpyruvate <=> Oxaloacetate. Orthophosphate + Oxaloacetate <=> H2O + Phosphoenolpyruvate + CO2 (R00345, EC 4.1.1.31). Catalysed by phosphoenolpyruvate carboxylase: ppc (LG409_07580).
  2-Oxoglutarate <=> L-Glutamate. L-Glutamate + NADP+ + H2O <=> 2-Oxoglutarate + Ammonia + NADPH + H+ (R00248, EC 1.4.1.13). Catalysed by glutamate synthase (NADPH) large chain: gltB (LG409_14515).
  D-Erythrose 4-phosphate + Glycerone phosphate <=> Sedoheptulose 1,7-bisphosphate. Sedoheptulose 1,7-bisphosphate <=> Glycerone phosphate + D-Erythrose 4-phosphate (R01829, EC 4.1.2.13). Catalysed by fructose-bisphosphate aldolase, class II: fba.
  Uroporphyrinogen III <=> Precorrin 2. 2 S-Adenosyl-L-methionine + Uroporphyrinogen III <=> 2 S-Adenosyl-L-homocysteine + Precorrin 2 (R03194, EC 2.1.1.107). Catalysed by uroporphyrin-III C-methyltransferase: cobA (LG409_09845), cobA (LG409_13905).
  Cobyrinate <=> Cob(II)yrinate a,c diamide. Cobyrinate + 2 L-Glutamine + 2 ATP + 2 H2O <=> Cob(II)yrinate a,c diamide + 2 L-Glutamate + 2 ADP + 2 Orthophosphate (R05815, EC 6.3.5.11). Catalysed by cobyrinic acid a,c-diamide synthase: LG409_10550.
  5-Aminopentanoate <=> 5-Oxopentanoate. 5-Aminopentanoate + 2-Oxoglutarate <=> 5-Oxopentanoate + L-Glutamate (R02274, EC 2.6.1.48). Catalysed by 4-aminobutyrate aminotransferase / (S)-3-amino-2-methylpropionate transaminase / 5-aminovalerate transaminase: gabT (LG409_14605), gabT (LG409_16485).
  (S)-2-Hydroxyglutarate <=> 2-Oxoglutarate. (S)-2-Hydroxyglutarate + Quinone <=> 2-Oxoglutarate + Hydroquinone (R12217, EC 1.1.5.13). Catalysed by (S)-2-hydroxyglutarate dehydrogenase: lhgO (LG409_14575).
  L-2-Aminoadipate 6-semialdehyde <=> L-2-Aminoadipate (R13037). Catalysed by L-aminoadipate-semialdehyde dehydrogenase: LG409_17485.
  2-Oxoadipate <=> (R)-2-Hydroxyglutarate. 2-Oxoadipate + Oxygen <=> (R)-2-Hydroxyglutarate + CO2 (R13011, EC 1.13.11.93). Catalysed by 2-oxoadipate dioxygenase/decarboxylase: LG409_17225.
  Hydrogenobyrinate <=> Hydrogenobyrinate a,c diamide. Hydrogenobyrinate + 2 L-Glutamine + 2 ATP + 2 H2O <=> Hydrogenobyrinate a,c diamide + 2 Orthophosphate + 2 L-Glutamate + 2 ADP (R05224, EC 6.3.5.9). Catalysed by cobyrinic acid a,c-diamide synthase: LG409_10550.
  Glycolate + Oxygen <=> Glyoxylate + Hydrogen peroxide (R00475, EC 1.1.3.15). Catalysed by glycolate dehydrogenase FAD-linked subunit: glcD (LG409_03485); glycolate dehydrogenase FAD-binding subunit: glcE (LG409_03480); glycolate dehydrogenase iron-sulfur subunit: glcF (LG409_03475).
  Malonyl-[acp] methyl ester <=> 3-Ketoglutaryl-[acp] methyl ester. Malonyl-[acp] methyl ester + Malonyl-[acyl-carrier protein] <=> 3-Ketoglutaryl-[acp] methyl ester + CO2 + Acyl-carrier protein (R10115, EC 2.3.1.179, 2.3.1.41). Catalysed by 3-oxoacyl-[acyl-carrier-protein] synthase I: fabB; 3-oxoacyl-[acyl-carrier-protein] synthase II: fabF.
